Neisseria_meningitidis_MC58_SEED_model (yw595/SEED): genome-scale metabolic model of Neisseria meningitidis MC58
File Seed122586.1.xml in the GitHub repository yw595/SEED.

The model has 956 reactions, 981 metabolites and 565 genes. Metabolites by compartment: cytosol 878, extracellular 103.

Subsystems (reactions, genes):
- Reactions with no subsystem: 488, 177
- Exchange and demand reactions: 52, 0
- Fatty Acid Biosynthesis FASII: 33, 13
- pyrimidine conversions: 20, 9
- Folate Biosynthesis: 18, 11
- Purine conversions: 16, 9
- Methionine Biosynthesis: 15, 11
- KDO2-Lipid A biosynthesis: 13, 13
- TCA Cycle: 13, 13
- Branched-Chain Amino Acid Biosynthesis: 13, 10
- Heme and Siroheme Biosynthesis: 12, 10
- De Novo Purine Biosynthesis: 11, 11
- Coenzyme A Biosynthesis: 10, 8
- Histidine Biosynthesis: 9, 10
- NAD and NADP cofactor biosynthesis global: 9, 9
- Tryptophan synthesis: 9, 8
- Mevalonate Branch of Isoprenoid Biosynthesis: 9, 7
- Arginine Biosynthesis: 8, 8
- Riboflavin, FMN and FAD metabolism: 8, 6
- Formaldehyde assimilation: Ribulose monophosphate pathway: 8, 8
- Ubiquinone Biosynthesis: 7, 8
- Common Pathway For Synthesis of Aromatic Compounds (DAHP synthase to chorismate): 7, 9
- Lysine Biosynthesis DAP Pathway: 7, 7
- Sialic Acid Metabolism: 6, 5
- Glycolysis and Gluconeogenesis: 6, 6
- Glutamine, Glutamate, Aspartate and Asparagine Biosynthesis: 6, 6
- Pyridoxin (Vitamin B6) Biosynthesis: 6, 5
- Thiamin biosynthesis: 6, 5
- Pentose phosphate pathway: 5, 5
- Inorganic Sulfur Assimilation: 5, 12
- Proline Synthesis: 5, 4
- LOS core oligosaccharide biosynthesis: 5, 4
- Phenylalanine and Tyrosine Branches from Chorismate: 5, 3
- dTDP-rhamnose synthesis: 4, 9
- Methylcitrate cycle: 4, 4
- Threonine and Homoserine Biosynthesis: 4, 4
- Biotin biosynthesis: 4, 4
- MLST: 4, 3
- Fermentations: Mixed acid: 3, 4
- Pyruvate metabolism II: acetyl-CoA, acetogenesis from pyruvate: 3, 4
- Alanine biosynthesis: 3, 3
- Polyamine Metabolism: 3, 3
- Isoprenoid Biosynthesis: 3, 2
- Pyruvate metabolism I: anaplerotic reactions, PEP: 3, 3
- Glycine cleavage system: 3, 4
- Methylglyoxal Metabolism: 3, 3
- Sucrose Metabolism: 3, 2
- Proline, 4-hydroxyproline uptake and utilization: 3, 1
- Macromolecule biosynthesis: 3, 101
- Inositol catabolism: 2, 1
- Acetoin, butanediol metabolism: 2, 1
- Isoleucine degradation: 2, 2
- Pterin biosynthesis: 2, 1
- Carotenoids: 2, 2
- Maltose and Maltodextrin Utilization: 2, 2
- Serine Biosynthesis: 2, 2
- Protection from Reactive Oxygen Species: 2, 3
- Glycerolipid and Glycerophospholipid Metabolism in Bacteria: 2, 2
- Glycerol and Glycerol-3-phosphate Uptake and Utilization: 2, 1
- Respiratory dehydrogenases 1: 2, 2
- Butanol Biosynthesis: 1, 1
- CMP-N-acetylneuraminate Biosynthesis: 1, 1
- Teichoic and lipoteichoic acids biosynthesis: 1, 1
- Pyruvate Alanine Serine Interconversions: 1, 1
- n-Phenylalkanoic acid degradation: 1, 2
- Methicillin resistance in Staphylococci: 1, 1
- D-ribose utilization: 1, 1
- Fermentations: Lactate: 1, 1
- Lactose and Galactose Uptake and Utilization: 1, 1
- Arginine and Ornithine Degradation: 1, 1
- Trehalose Biosynthesis: 1, 1
- Nudix proteins (nucleoside triphosphate hydrolases): 1, 1
- Threonine anaerobic catabolism gene cluster: 1, 2
- Di-Inositol-Phosphate biosynthesis: 1, 1
- Leucine Degradation and HMG-CoA Metabolism: 1, 1
- Phenylalanine synthesis: 1, 1
- D-gluconate and ketogluconates metabolism: 1, 1
- One-carbon metabolism by tetrahydropterines: 1, 1
- Glutathione synthesis: 1, 1
- Mannose Metabolism: 1, 1
- Calvin-Benson cycle: 1, 1
- Propanediol utilization: 1, 1
- Menaquinone and Phylloquinone Biosynthesis: 1, 1
- tRNA processing: 1, 7
- Succinate dehydrogenase: 1, 4
- Glu-tRNA(Gln) transamidation: 1, 1
- Glycolate, glyoxylate interconversions: 1, 2
- Glyoxylate bypass: 1, 1
- Entner-Doudoroff Pathway: 1, 1
- Terminal cytochrome C oxidases: 1, 3
- Chorismate Synthesis: 1, 2

Biomass reaction Biomass: 34.7965 H2O + 40.1701 ATP + 0.00556904 NAD + 0.00556904 NADP + 0.00556904 CoA + 0.00556904 FAD + 0.00556904 Pyridoxal phosphate + 0.00556904 S-Adenosyl-L-methionine + 0.256013 L-Glutamate + 0.00556904 Mn2+ + 0.595803 Glycine + 0.00556904 Zn2+ + 0.500058 L-Alanine + 0.209101 GTP + 0.333546 L-Lysine + 0.234679 L-Aspartate + 0.00556904 Sulfate + 0.288275 L-Arginine + 0.129877 CTP + 0.256013 L-Glutamine + 0.209702 L-Serine + 0.00556904 Cu2+ + 0.149341 L-Methionine + 0.140267 UTP + 0.00556904 Ca2+ + 0.0551573 L-Tryptophan + 0.180562 L-Phenylalanine + 0.134251 L-Tyrosine + 0.0889802 L-Cysteine + 0.00556904 Cl- + 0.438657 L-Leucine + 0.0113878 dATP + 0.0926226 L-Histidine + 0.215426 L-Proline + 0.234679 L-Asparagine + 0.00556904 Co2+ + 0.411598 L-Valine + 0.246647 L-Threonine + 0.00556904 Calomide + 0.00556904 K+ + 0.00556904 Riboflavin + 0.0121057 dGTP + 0.00556904 Mg_Mg + 0.00556904 Spermidine + 0.282551 L-Isoleucine + 0.0121057 dCTP + 0.0113878 TTP + 0.0290879 Bactoprenyl diphosphate + 0.00556904 Fe2+ + 0.00556904 fe3 + 0.00556904 ACP + 0.00556904 2-Demethylmenaquinone 8 + 0.0290879 core oligosaccharide lipid A + 0.00556904 Menaquinone 8 + 0.010648 phosphatidylethanolamine dioctadecanoyl + 0.010648 Phosphatidylglycerol dioctadecanoyl + 0.0290879 Peptidoglycan polymer (n subunits) + 0.010648 Diisoheptadecanoylphosphatidylethanolamine + 0.010648 Dianteisoheptadecanoylphosphatidylethanolamine + 0.010648 Diisoheptadecanoylphosphatidylglycerol + 0.010648 Dianteisoheptadecanoylphosphatidylglycerol + 0.010648 Stearoylcardiolipin (B. subtilis) + 0.010648 Isoheptadecanoylcardiolipin (B. subtilis) + 0.010648 Anteisoheptadecanoylcardiolipin (B. subtilis) + Protein biosynthesis + DNA replication + RNA transcription => 40 ADP + 39.9944 Phosphate + 0.602396 PPi + 40 H+ + 0.00556904 Dimethylbenzimidazole + 0.00556904 Cobinamide + Biomass + 0.00556904 apo-ACP + 0.0290879 Peptidoglycan polymer (n-1 subunits)